blankName (saracardoso/Metabolic_Models): Valine, leucine, and isoleucine metabolism
Organism: Homo sapiens
52 reactions and 48 genes.

reaction | equation | compartment | EC | gene rule | PMID
MAR03747 | AKG + valine => 3-methyl-2-oxobutyrate + glutamate | cytosol | 2.6.1.42 | BCAT1 | -
Formation of 2-Hydroxy-Isovalerate | 3-methyl-2-oxobutyrate + H+ + NADH <=> NAD+ + 2-Hydroxy-Isovalerate | cytosol | 1.1.1.27 | (LDHB and LDHA) or LDHB or LDHA or UEVLD or LDHC or LDHAL6A or LDHAL6B | 1429566
MAR03777 | AKG + isoleucine => 2-oxo-3-methylvalerate + glutamate | cytosol | 2.6.1.42 | BCAT1 | -
Formation of 2-Hydroxy-3-Methyl-Valerate | 2-oxo-3-methylvalerate + H+ + NADH => NAD+ + 2-Hydroxy-3-Methyl-Valerate | cytosol | 1.1.1.27 | (LDHB and LDHA) or LDHB or LDHA or UEVLD or LDHC or LDHAL6A or LDHAL6B | 1429566 Closed in the default model.
MAR04797 | 2-methyl-3-oxopropanoate + H2O + NAD+ => 2 H+ + methylmalonate + NADH | cytosol | 1.2.1.3 | ALDH3A2 or ALDH2 or ALDH1B1 or ALDH9A1 or ALDH7A1 | 10947204, 10989432, 1527093, 16683190, 8120000, 8155713, 8634152, 9787093 Closed in the default model.
MAR06923 | AKG + leucine => 4-methyl-2-oxopentanoate + glutamate | cytosol | 2.6.1.42, 2.6.1.6 | BCAT1 | -
MAR06924 | 4-methyl-2-oxopentanoate + O2 => beta-hydroxy-beta-methylbutyrate + CO2 | cytosol | 1.13.11.- | ALOXE3 or ALOX12B or IDO2 | 11027593, 11027593, 11027593, 11027593
MAR03769 | 3-methylcrotonyl-CoA + ubiquinol <=> isovaleryl-CoA + ubiquinone | mitochondria | 1.3.8.4 | IVD | 3597357, 9214289
MAR03773 | 3-methylcrotonyl-CoA + ATP + HCO3- => 3-methylglutaconyl-CoA + ADP + H+ + Pi | mitochondria | 6.4.1.4 | MCCC1 and MCCC2 | 11401427
MAR03775 | 3-methylglutaconyl-CoA + H2O <=> HMG-CoA | mitochondria | 4.2.1.18 | AUH | 3071703
Formation of 3-Methyl-Glutaconate | 3-methylglutaconyl-CoA + H2O => CoA + H+ + 3-Methyl-Glutaconate | mitochondria | - | - | 7603789 Closed in the default model.
MAR03790 | 2-methyl-3-oxopropanoate + H2O + O2 => H+ + H2O2 + methylmalonate | cytosol | 1.2.3.1 | AOX1 | 11569919, 16143537 Closed in the default model.
Glycine N-Acyltransferase, Phenylacetate | glycine + phenylacetyl-CoA => CoA + H+ + Phenylacetylglycine_phacgly | cytosol | 2.3.1.13 | - | - Closed in the default model.
Formation of 3-Hydroxy-3-Methyl-Glutarate | H2O + HMG-CoA => CoA + H+ + 3-Hydroxy-3-Methyl-Glutarate | cytosol | - | - | 11755680, 20470824
Formation of 3-Methyl-Glutarate | H+ + NADPH + 3-Methyl-Glutaconate => NADP+ + 3-Methyl-Glutarate | cytosol | - | - | 20882351, 21050883 Closed in the default model.
Formation of 3-Hydroxy-Isovalerate | H2O + 3-Hydroxyisovaleryl Coenzyme A => CoA + H+ + 3-Hydroxyisovaleric Acid | mitochondria | - | - | 4684367, 7116632 Closed in the default model.
MAR03206 | 2-methylacetoacetyl-CoA + CoA => acetyl-CoA + propanoyl-CoA | mitochondria | 2.3.1.16 | HADHA and HADHB and ACAA2 | 10064897, 1121274, 15043762, 2575092, 6378901, 7958339
Acetylation of Isoleucine | acetyl-CoA + isoleucine => CoA + H+ + Acetyl Isoleucine (Chemspider Id: 9964364) | mitochondria | - | - | 24816252 Closed in the default model.
Acetylation of Leucine | acetyl-CoA + leucine => CoA + H+ + N-Acetylleucine | mitochondria | - | - | 24816252 Closed in the default model.
MAR03208 | ATP + HCO3- + propanoyl-CoA => ADP + H+ + methylmalonyl-CoA + Pi | mitochondria | 6.4.1.3 | PCCB and PCCA | 2740237, 6765947
MAR03213 | methylmalonyl-CoA => (R)-methylmalonyl-CoA | mitochondria | 5.1.99.1 | MCEE | 11481338, 2862845, 3071715, 13934211, 11481338
MAR03215 | (R)-methylmalonyl-CoA => succinyl-CoA | mitochondria | 5.4.99.2 | MMUT | 2453061, 6124211, 9285782
MAR08787 | H+ + methylmalonyl-CoA => CO2 + propanoyl-CoA | mitochondria | 4.1.1.9 | MLYCD | - Closed in the default model.
MAR03211 | propanoyl-CoA + ubiquinone => acrylyl-CoA + ubiquinol | mitochondria | 1.3.8.7 | ACADM | 10502673, 3597357, 4062874
MAR03796 | AMP + H+ + propanoyl-CoA => CoA + propinol adenylate | mitochondria | 6.2.1.1, 6.2.1.17 | ACSS3 or ACSS2 or ACSS1 | 10843999, 1924964, 2009071, 2884217, 7341659 Closed in the default model.
(S)-Methylmalonyl Coenzyme A Hydrolase | H2O + methylmalonyl-CoA <=> CoA + H+ + methylmalonate | mitochondria | 3.1.2.17 | - | 3071714, 6885824
MAR03763 | CoA + H+ + methylmalonate => (R)-methylmalonyl-CoA + H2O | mitochondria | 3.1.2.17, 1.2.1.18 | ALDH6A1 | 3071714, 6885824 Closed in the default model.
MAR03744 | AKG + valine => 3-methyl-2-oxobutyrate + glutamate | mitochondria | 2.6.1.42 | BCAT2 | 12234469, 12504794, 8938168, 9681479, 974100
MAR03748 | 3-methyl-2-oxobutyrate + CoA + NAD+ => CO2 + isobutyryl-CoA + NADH | mitochondria | 1.2.1.25 | BCKDHB and TMEM91 and BCKDHA | -
MAR06417 | CoA + S-(2-methylpropanoyl)-dihydrolipoamide <=> dihydrolipoamide + isobutyryl-CoA | mitochondria | 2.3.1.168 | DBT | 9665099, 2699399, 9665099, 2699399
MAR03751 | isobutyryl-CoA + ubiquinone => methacrylyl-CoA + ubiquinol | mitochondria | 1.3.8.1, 1.3.99.12 | ACADS or ACADSB | 12855692, 6401712, 6874697, 3597357 Closed in the default model.
MAR03753 | H2O + methacrylyl-CoA => 3-hydroxyisobutyryl-CoA | mitochondria | 4.2.1.17 | HADHA and EHHADH and ECHS1 | 10671535, 12467702
MAR03755 | 3-hydroxyisobutyryl-CoA + H2O => 3-hydroxyisobutyrate + CoA + H+ | mitochondria | 3.1.2.4 | HIBCH | 11580916, 8188708
MAR03757 | 3-hydroxyisobutyrate + NAD+ => 2-methyl-3-oxopropanoate + H+ + NADH | mitochondria | 1.1.1.31, 1.1.1.35 | HSD17B10 or HIBADH or HADH | 10329704, 10989433, 16466957, 16794601, 6773478, 8313870, 8687463
MAR03761 | 2-methyl-3-oxopropanoate + CoA + NAD+ => (R)-methylmalonyl-CoA + H+ + NADH | mitochondria | 1.2.1.18 | ALDH6A1 | 10989432, 2768248
MAR03795 | 2-methyl-3-oxopropanoate + CoA + NAD+ => CO2 + NADH + propanoyl-CoA | mitochondria | 1.2.1.27 | ALDH6A1 | 10989432, 1527093, 2768248, 8120000 Closed in the default model.
MAR08088 | 2-methyl-3-oxopropanoate + glutamate <=> AKG + L-3-amino-isobutanoate | mitochondria | 2.6.1.22 | ABAT | -
MAR03778 | AKG + isoleucine => 2-oxo-3-methylvalerate + glutamate | mitochondria | 2.6.1.42 | BCAT2 | 12234469, 12504794, 8938168, 9681479, 974100
MAR06419 | 2-oxo-3-methylvalerate + H+ + lipoamide => CO2 + S-(2-methylbutanoyl)-dihydrolipoamide | mitochondria | 1.2.4.4 | BCKDHB and TMEM91 and BCKDHA | 11839747, 12387880, 15576032
MAR06420 | CoA + S-(2-methylbutanoyl)-dihydrolipoamide => 2-methylbutyryl-CoA + dihydrolipoamide | mitochondria | 2.3.1.168 | DBT | 1943690
MAR03783 | 2-methylbutyryl-CoA + ubiquinone => tiglyl-CoA + ubiquinol | mitochondria | 1.3.8.1, 1.3.99.12 | ACADS or ACADSB | 6401712 Closed in the default model.
MAR03785 | H2O + tiglyl-CoA => (S)-3-hydroxy-2-methylbutyryl-CoA | mitochondria | 4.2.1.17 | HADHA and EHHADH and ECHS1 | 10671535, 12467702
MAR03823 | (S)-3-hydroxy-2-methylbutyryl-CoA + NAD+ <=> 2-methylacetoacetyl-CoA + H+ + NADH | mitochondria | 1.1.1.178, 1.1.1.35 | HSD17B10 or HADH | 10329704, 7639524, 8687463
Formation of 2-Methyl-3-Hydroxy-Butyrate | (S)-3-hydroxy-2-methylbutyryl-CoA + H2O => CoA + H+ + 2-Methyl-3-Hydroxy-Butyrate | mitochondria | - | - | 10755375, 1861461, 8487503 Closed in the default model.
MAR03780 | 2-oxo-3-methylvalerate + CoA + NAD+ => 2-methylbutyryl-CoA + CO2 + NADH | mitochondria | 1.2.1.25 | BCKDHB and TMEM91 and BCKDHA | -
MAR03792 | 2-methyl-3-oxopropanoate + glutamate => AKG + D-3-amino-isobutanoate | mitochondria | 2.6.1.22, 2.6.1.40 | AGXT2 or ABAT | 5773299 Closed in the default model.
MAR03765 | AKG + leucine => 4-methyl-2-oxopentanoate + glutamate | mitochondria | 2.6.1.42, 2.6.1.6 | BCAT2 | 12234469, 12504794, 8938168, 9681479, 974100
MAR06421 | 4-methyl-2-oxopentanoate + H+ + lipoamide => CO2 + S-(3-methylbutanoyl)-dihydrolipoamide | mitochondria | 1.2.4.4 | BCKDHB and TMEM91 and BCKDHA | 11839747, 12387880, 15576032
MAR06422 | CoA + S-(3-methylbutanoyl)-dihydrolipoamide => dihydrolipoamide + isovaleryl-CoA | mitochondria | 2.3.1.168 | DBT | 1943690
MAR03767 | 4-methyl-2-oxopentanoate + CoA + NAD+ => CO2 + isovaleryl-CoA + NADH | mitochondria | 1.2.1.25 | BCKDHB and TMEM91 and BCKDHA | -
MAR03759 | 2-methyl-3-oxopropanoate + H2O + NAD+ => 2 H+ + methylmalonate + NADH | mitochondria | 1.2.1.3, 1.2.3.1 | ALDH3A2 or ALDH2 or ALDH1B1 or AOX1 or ALDH9A1 or ALDH7A1 | 10947204, 10989432, 1527093, 16683190, 8120000, 8155713, 8634152, 9787093 Closed in the default model.
MAR06416 | 3-methyl-2-oxobutyrate + H+ + lipoamide => CO2 + S-(2-methylpropanoyl)-dihydrolipoamide | mitochondria | 1.2.4.4 | BCKDHB and TMEM91 and BCKDHA | 11839747, 12387880, 15576032